AGORA2 Escherichia coli KTE134: Valine, leucine, and isoleucine metabolism
Organism: Escherichia coli KTE134
33 reactions and 38 genes.

1. acyl-CoA dehydrogenase (Isobutiryl-CoA), EC 1.3.8.1
   2 isobutyryl-CoA(4-) + O2 => 2 2-Methylprop-2-enoyl-CoA + 2 Water  (cytosol)
   Genes: A1YK_RS11210

2. (2S)-alpha-Leucine 2,3-aminomutase
   L-leucine <=> (3R)-beta-Leucine  (cytosol)
   Genes: A1YK_RS13490

3. dihydroxy-acid dehydratase (2,3-dihydroxy-3-methylbutanoate), EC 4.2.1.9
   (R)-2,3-Dihydroxy-3-methylbutanoate => 3-methyl-2-oxobutanoate + Water  (cytosol)
   Genes: 1182717.3.697.peg

4. 3-methyl-2-oxobutanoate synthase, EC 2.3.3.13, 4.1.3.12
   3-Carboxy-3-hydroxy-4-methylpentanoate + Coenzyme A + proton <=> 3-methyl-2-oxobutanoate + Acetyl-CoA + Water  (cytosol)
   Genes: 1182717.3.2698.peg

5. Valine Transaminase, EC 2.6.1.42, 2.6.1.6
   2-Oxoglutarate + L-valine <=> 3-methyl-2-oxobutanoate + L-glutamate  (cytosol)
   Genes: 1182717.3.698_18.peg

6. Valine-pyruvate aminotransferase, reversible, EC 2.6.1.66
   Pyruvate + L-valine <=> 3-methyl-2-oxobutanoate + L-alanine  (cytosol)
   Genes: 1182717.3.907.peg

7. Isoleucine Transaminase, EC 2.6.1.42
   2-Oxoglutarate + L-isoleucine <=> 3-methyl-2-oxopentanoate + L-glutamate  (cytosol)
   Genes: 1182717.3.698_18.peg

8. 2-oxoisovalerate dehydrogenase (acylating; 3-methyl-2-oxopentanoate), EC 1.2.1.25
   3-methyl-2-oxopentanoate + Coenzyme A + Nicotinamide adenine dinucleotide => 2-methylbutanoyl-CoA(4-) + Carbon dioxide + Nicotinamide adenine dinucleotide - reduced  (cytosol)

9. (S)-2-methylbutanoyl-CoA:oxygen 2,3-oxidoreductase, EC 1.3.8.1
   2 2-methylbutanoyl-CoA(4-) + O2 => 2 2-methylcrotonoyl-CoA(4-) + 2 Water  (cytosol)
   Genes: A1YK_RS11210

10. Leucine Transaminase, EC 2.6.1.42, 2.6.1.6, 2.6.1.67
   2-Oxoglutarate + L-leucine <=> 4-methyl-2-oxopentanoate + L-glutamate  (cytosol)
   Genes: 1182717.3.698_18.peg

11. 2-oxoisovalerate dehydrogenase (acylating; 4-methyl-2-oxopentaoate), EC 1.2.1.25
   4-methyl-2-oxopentanoate + Coenzyme A + Nicotinamide adenine dinucleotide <=> Carbon dioxide + Isovaleryl-CoA + Nicotinamide adenine dinucleotide - reduced  (cytosol)

12. 3 hydroxyisobutyrate dehydrogenase, EC 1.1.1.31
   3-hydroxy-2-methylpropanoate + Nicotinamide adenine dinucleotide => 2-methyl-3-oxopropanoate + proton + Nicotinamide adenine dinucleotide - reduced  (cytosol)
   Genes: A1YK_RS21815 or A1YK_RS13845

13. (2R,3S)-3-methylmalate:NAD+ oxidoreductase
   D-erythro-3-Methylmalate + Nicotinamide adenine dinucleotide => 2-Oxobutanoate + Carbon dioxide + Nicotinamide adenine dinucleotide - reduced  (cytosol)
   Genes: 1182717.3.2697.peg

14. (S)-2-Aceto-2-hydroxybutanoate pyruvate-lyase (carboxylating), EC 2.2.1.6
   2-Oxobutanoate + Hydroxy ethyl Thiamin diphosphate <=> (S)-2-Aceto-2-hydroxybutanoate + Thiamine diphosphate  (cytosol)
   Genes: 1182717.3.2703_6.peg or 1182717.3.2704_7.peg or 1182717.3.699_7.peg or 1182717.3.700_6.peg or 1182717.3.792_6.peg or 1182717.3.793_7.peg

15. (S)-2-Aceto-2-hydroxybutanoate isomerase, EC 1.1.1.86, 5.4.99.3
   (S)-2-Aceto-2-hydroxybutanoate <=> (R)-3-Hydroxy-3-methyl-2-oxopentanoate  (cytosol)
   Genes: (A1YK_RS21475 or WP_000024951.1) or (A1YK_RS21475 or WP_000024951.1)

16. (R)-2,3-Dihydroxy-3-methylpentanoate:NADP+ oxidoreductase, EC 1.1.1.86
   (R)-2,3-Dihydroxy-3-methylpentanoate + Nicotinamide adenine dinucleotide phosphate <=> (R)-3-Hydroxy-3-methyl-2-oxopentanoate + proton + Nicotinamide adenine dinucleotide phosphate - reduced  (cytosol)
   Genes: (WP_000024951.1 or A1YK_RS21475) or (A1YK_RS21475 or WP_000024951.1)

17. ketol-acid reductoisomerase (2-Acetolactate), EC 1.1.1.86
   (S)-2-Aceto-2-hydroxybutanoate + proton + Nicotinamide adenine dinucleotide phosphate - reduced <=> (R)-2,3-Dihydroxy-3-methylpentanoate + Nicotinamide adenine dinucleotide phosphate  (cytosol)
   Genes: 1182717.3.694.peg

18. Dihydroxy-acid dehydratase (2,3-dihydroxy-3-methylpentanoate), EC 4.2.1.9
   (R)-2,3-Dihydroxy-3-methylpentanoate => 3-methyl-2-oxopentanoate + Water  (cytosol)
   Genes: 1182717.3.697.peg

19. pyruvatethiamin diphosphate acetaldehydetransferase, EC 2.2.1.6
   proton + Pyruvate + Thiamine diphosphate => Carbon dioxide + Hydroxy ethyl Thiamin diphosphate  (cytosol)
   Genes: ((A1YK_RS12010 or WP_001252744.1 or A1YK_RS21450 or A1YK_RS20990) and (A1YK_RS20995 or A1YK_RS21445 or A1YK_RS12015)) or (A1YK_RS11845 or WP_000003820.1) or WP_000168467.1

20. 2-Acetolactate pyruvate-lyase (carboxylating), EC 2.2.1.6
   (S)-2-Acetolactate + Thiamine diphosphate <=> Hydroxy ethyl Thiamin diphosphate + Pyruvate  (cytosol)
   Genes: 1182717.3.2703_6.peg or 1182717.3.2704_7.peg or 1182717.3.699_7.peg or 1182717.3.700_6.peg or 1182717.3.792_6.peg or 1182717.3.793_7.peg

21. acetolactate synthase, EC 2.2.1.6
   proton + 2 Pyruvate => (S)-2-Acetolactate + Carbon dioxide  (cytosol)
   Genes: WP_000168467.1

22. (S)-2-Acetolactate isomerase, EC 5.4.99.3, 1.1.1.86
   (S)-2-Acetolactate <=> 2-Oxo-3-hydroxyisovalerate  (cytosol)
   Genes: 1182717.3.694.peg

23. ketol-acid reductoisomerase (2,3-dihydroxy-3-methylbutanoate), EC 1.1.1.86
   (R)-2,3-Dihydroxy-3-methylbutanoate + Nicotinamide adenine dinucleotide phosphate <=> 2-Oxo-3-hydroxyisovalerate + proton + Nicotinamide adenine dinucleotide phosphate - reduced  (cytosol)
   Genes: 1182717.3.694.peg

24. ketol-acid reductoisomerase (2,3-dihydroxy-3-methylbutanoate), EC 1.1.1.86
   (R)-2,3-Dihydroxy-3-methylbutanoate + Nicotinamide adenine dinucleotide phosphate <=> (S)-2-Acetolactate + proton + Nicotinamide adenine dinucleotide phosphate - reduced  (cytosol)
   Genes: 1182717.3.694.peg

25. Lipoamide synthase, EC 1.2.4.1
   S-Acetyldihydrolipoamide + Thiamine diphosphate => Hydroxy ethyl Thiamin diphosphate + lipoamide  (cytosol)
   Genes: WP_000003820.1 or A1YK_RS11845

26. 3-isopropylmalate dehydrogenase (EC 1.1.1.85)
   3-Carboxy-2-hydroxy-4-methylpentanoate + Nicotinamide adenine dinucleotide <=> 3-Carboxy-4-methyl-2-oxopentanoate + proton + Nicotinamide adenine dinucleotide - reduced  (cytosol)
   Genes: 1182717.3.2697.peg

27. 2-Oxo-4-methyl-3-carboxypentanoate decarboxylation, EC 1.1.1.85
   3-Carboxy-4-methyl-2-oxopentanoate + proton => 4-methyl-2-oxopentanoate + Carbon dioxide  (cytosol)

28. 3-isopropylmalate dehydratase, EC 4.2.1.33
   3-Carboxy-2-hydroxy-4-methylpentanoate <=> 2-Isopropylmaleate + Water  (cytosol)
   Genes: 1182717.3.2695_16.peg or 1182717.3.2696_15.peg

29. 2-isopropylmalate hydratase, EC 4.2.1.33
   2-Isopropylmaleate + Water <=> 3-Carboxy-3-hydroxy-4-methylpentanoate  (cytosol)
   Genes: 1182717.3.2695_16.peg or 1182717.3.2696_15.peg

30. 2-Methylacetyl-CoA thiolase, EC 2.3.1.16
   2-methylacetoacetyl-CoA(4-) + Coenzyme A => Acetyl-CoA + Propanoyl-CoA  (cytosol)
   Genes: A1YK_RS13210 or WP_000531919.1 or WP_000438702.1 or A1YK_RS21810 or A1YK_RS13850

31. Methylmalonyl Coenzyme A Decarboxylase, EC 4.1.1.9
   proton + (S)-methylmalonyl-CoA(5-) => Carbon dioxide + Propanoyl-CoA  (cytosol)
   Genes: A1YK_RS16665 or WP_000122074.1

32. (2R,3S)-2-methylmalyl-CoA hydro-lyase (2-methylfumaryl-CoA-forming)
   L-erythro-3-Methylmalyl-CoA <=> Water + proton + Mesaconyl-CoA  (cytosol)
   Genes: A1YK_RS21815 or A1YK_RS13845

33. methylmalonate-semialdehyde dehydrogenase (propanol), EC 1.2.1.27
   Coenzyme A + Nicotinamide adenine dinucleotide + Propanal => proton + Nicotinamide adenine dinucleotide - reduced + Propanoyl-CoA  (cytosol)
   Genes: A1YK_RS17105